The Consensus Genome-Scale Metabolic Model of Yeast (hongzhonglu/digital_cell_course): Glycolysis / gluconeogenesis
Organism: Saccharomyces cerevisiae S288C
23 reactions and 39 genes.

1. aldehyde dehydrogenase (acetylaldehyde, NAD), EC 1.2.1.5
   acetaldehyde + H2O + NAD -> acetate + 2 H+ + NADH  (mitochondrion)
   Genes: ALD4 [YOR374W]
   Evidence: PMID 15256563

2. D-fructose 1-phosphate D-glyceraldehyde-3-phosphate-lyase, EC 4.1.2.13
   D-fructose 1-phosphate <-> D-glyceraldehyde + dihydroxyacetone phosphate  (cytoplasm)
   Genes: FBA1 [YKL060C]

3. fructose-bisphosphate aldolase, EC 4.1.2.13
   D-fructose 1,6-bisphosphate <-> dihydroxyacetone phosphate + glyceraldehyde 3-phosphate  (cytoplasm)
   Genes: FBA1 [YKL060C]
   Evidence: PMID 8435847

4. sedoheptulose 1,7-bisphosphate D-glyceraldehyde-3-phosphate-lyase, EC 4.1.2.13
   sedoheptulose 1,7-bisphosphate <-> D-erythrose 4-phosphate + dihydroxyacetone phosphate  (cytoplasm)
   Genes: FBA1 [YKL060C]

5. triose-phosphate isomerase, EC 5.3.1.1
   dihydroxyacetone phosphate <-> glyceraldehyde 3-phosphate  (cytoplasm)
   Genes: TPI1 [YDR050C]
   Evidence: PMID 6759603

6. glyceraldehyde-3-phosphate dehydrogenase, EC 1.2.1.12
   glyceraldehyde 3-phosphate + NAD + phosphate <-> 1,3-bisphospho-D-glycerate + H+ + NADH  (cytoplasm)
   Genes: TDH3 [YGR192C] or TDH1 [YJL052W] or TDH2 [YJR009C]
   Evidence: PMID 3905788

7. diphosphoglyceromutase, EC 5.4.2.11
   1,3-bisphospho-D-glycerate <-> 2,3-bisphospho-D-glyceric acid + H+  (cytoplasm)
   Genes: GPM1 [YKL152C]
   Evidence: PMID 6313356

8. phosphoglycerate kinase, EC 2.7.2.3
   1,3-bisphospho-D-glycerate + ADP <-> 3-phosphonato-D-glycerate(3-) + ATP  (cytoplasm)
   Genes: PGK1 [YCR012W]
   Evidence: PMID 6347186

9. phosphoglycerate mutase, EC 5.4.2.11
   3-phosphonato-D-glycerate(3-) <-> 2-phospho-D-glyceric acid  (cytoplasm)
   Genes: YOR283W or GPM1 [YKL152C]
   Evidence: PMID 3033435

10. enolase, EC 4.2.1.11
   2-phospho-D-glyceric acid <-> H2O + phosphoenolpyruvate  (cytoplasm)
   Genes: ERR2 [YPL281C] or ENO1 [YGR254W] or ENO2 [YHR174W] or ERR3 [YMR323W] or ERR1 [YOR393W]
   Evidence: PMID 7520111

11. pyruvate kinase, EC 2.7.1.40
   ADP + H+ + phosphoenolpyruvate -> ATP + pyruvate  (cytoplasm)
   Genes: CDC19 [YAL038W] or PYK2 [YOR347C]
   Evidence: PMID 6185493

12. pyruvate decarboxylase, EC 4.1.1.-, 4.1.1.1, 4.1.1.43, 4.1.1.74
   H+ + pyruvate -> acetaldehyde + CO2  (cytoplasm)
   Genes: PDC6 [YGR087C] or PDC1 [YLR044C] or PDC5 [YLR134W]

13. aldehyde dehydrogenase (acetaldehyde, NADP), EC 1.2.1.4
   acetaldehyde + H2O + NADP(+) -> acetate + 2 H+ + NADPH  (cytoplasm)
   Genes: ALD6 [YPL061W]
   Evidence: PMID 15256563

14. pyruvate decarboxylase (acetoin-forming), EC 4.1.1.-, 4.1.1.1, 4.1.1.43, 4.1.1.74
   acetaldehyde + H+ + pyruvate -> (R)-acetoin + CO2  (cytoplasm)
   Genes: PDC6 [YGR087C] or PDC1 [YLR044C] or PDC5 [YLR134W]
   Evidence: PMID 12902239

15. alcohol dehydrogenase, (acetaldehyde to ethanol), EC 1.1.1.1
   acetaldehyde + H+ + NADH -> ethanol + NAD  (cytoplasm)
   Genes: ADH5 [YBR145W] or ADH1 [YOL086C]
   Evidence: PMID 12499363

16. acetaldehyde dehydrogenase, EC 1.2.1.3
   acetaldehyde + H2O + NAD -> acetate + 2 H+ + NADH  (cytoplasm)
   Genes: HFD1 [YMR110C] or ALD2 [YMR170C] or ALD5 [YER073W] or ALD4 [YOR374W]
   Note: MetaNetX ID curated (PR #220) | KEGG ID curated (PR #220) | model.S(601,851) curated (PR #222)

17. hexokinase (D-fructose:ATP), EC 2.7.1.1
   ATP + D-fructose -> ADP + D-fructose 6-phosphate + H+  (cytoplasm)
   Genes: NGK1 [YLR446W] or HXK1 [YFR053C] or HXK2 [YGL253W]

18. glucose-6-phosphate isomerase, EC 5.3.1.9
   D-glucose 6-phosphate <-> D-fructose 6-phosphate  (cytoplasm)
   Genes: PGI1 [YBR196C]
   Evidence: PMID 8435847
   Note: alternative MetaNetX ID MNXR130328 (PR #220)

19. hexokinase (D-glucose:ATP), EC 2.7.1.1, 2.7.1.2
   ATP + D-glucose -> ADP + D-glucose 6-phosphate + H+  (cytoplasm)
   Genes: NGK1 [YLR446W] or GLK1 [YCL040W] or HXK1 [YFR053C] or HXK2 [YGL253W] or EMI2 [YDR516C]
   Evidence: PMID 6394965

20. hexokinase (D-mannose:ATP), EC 2.7.1.1
   ATP + D-mannose -> ADP + D-mannose 6-phosphate + H+  (cytoplasm)
   Genes: NGK1 [YLR446W] or HXK1 [YFR053C] or HXK2 [YGL253W]

21. phosphofructokinase (s7p), EC 2.7.1.11
   ATP + sedoheptulose 7-phosphate -> ADP + H+ + sedoheptulose 1,7-bisphosphate  (cytoplasm)
   Genes: PFK1 [YGR240C] and PFK2 [YMR205C]

22. pyruvate dehydrogenase, EC 1.2.4.1, 1.8.1.4, 2.3.1.12
   CoA + NAD + pyruvate -> acetyl-CoA + CO2 + NADH  (mitochondrion)
   Genes: PDB1 [YBR221C] and PDA1 [YER178W] and LPD1 [YFL018C] and PDX1 [YGR193C] and LAT1 [YNL071W]
   Evidence: PMID 8433986

23. alpha-D-Glucose 6-phosphate ketol-isomerase, EC 5.1.3.15
   alpha-D-Glucose 6-phosphate <-> beta-D-Glucose 6-phosphate  (cytoplasm)
   Genes: YMR099C
   Note: added after new annotation (PR #142)